# Two-component system - Azospirillum sp. B510
KEGG pathway azl02020
Organism: Azospirillum sp. B510 (Prokaryotes > Bacteria > Alphaproteobacteria > Azospirillum)
Derived from the reference map by orthology, which does not show that the pathway is active here.
Only part of this genome's gene assignments is listed here.
Class: Environmental Information Processing > Signal transduction

Two-component signal transduction systems enable bacteria to sense, respond, and adapt to changes in their environment or in their intracellular state. Each two-component system consists of a sensor protein-histidine kinase (HK) and a response regulator (RR). In the prototypical two-component pathway, the sensor HK phosphorylates its own conserved His residue in response to a signal(s) in the environment. Subsequently, the phosphoryl group of HK is transferred onto a specific Asp residue on the RR. The activated RR can then effect changes in cellular physiology, often by regulating gene expression. Two-component pathways thus often enable cells to sense and respond to stimuli by inducing changes in transcription.

Interactions and regulation (reference wiring, genes placed by orthology):
  Orthophosphate is linked to AZL_000230 [phoR] (relation type not given).
  Potassium cation is linked to AZL_013630 [envZ] (relation type not given).
  Orthophosphate is linked to AZL_c04670 [senX3] (relation type not given).
  Potassium cation activates kdpD.
  kdpD activates kdpE by phosphorylation.
  kdpE induces expression of kdpA, kdpB and kdpC.
  glnD activates glnB.
  glnB activates ntrB.
  ntrB activates ntrC by phosphorylation.
  ntrC induces expression of glnA.
  Zinc cation/Lead is linked to AZL_a10370 [zraS] (relation type not given).
  Nitrogen is linked to ntrB and AZL_015060 [ntrY] (relation type not given).
  Succinate/(S)-Malate/L-Aspartate is linked to AZL_a05640 [dctB]/AZL_e02960 [dctB] (relation type not given).
  Hydrogen is linked to the complex of AZL_a10680 [hupU] + AZL_a10690 [hupV]/AZL_d02050 [hupV] (relation type not given).
  The complex of AZL_a10680 [hupU] + AZL_a10690 [hupV]/AZL_d02050 [hupV] activates AZL_a10670 [hupT].
  The complex of cheA/AZL_016630 [cheA] + mcp/AZL_002070 [mcp]/AZL_007430 [mcp] + AZL_d03040 [cheW] activates cheR group (cheR, AZL_016640 [cheB], AZL_016650 [cheB], AZL_023470 [cheB], AZL_a03110 [cheB], AZL_a08690 [cheB], AZL_d03020 [cheB], AZL_d03480 [cheB], AZL_011360 [cheBR], AZL_e00580 [cheBR]) by phosphorylation.
  cheR group inhibits mcp/AZL_002070 [mcp]/AZL_007430 [mcp] by demethylation.
  AZL_016670 [cheR] group (cheR, AZL_016670 [cheR], AZL_011360 [cheBR], AZL_e00580 [cheBR]) activates mcp/AZL_002070 [mcp]/AZL_007430 [mcp] by methylation.
  AZL_018680 [pleD] is linked to 3',5'-Cyclic diGMP (relation type not given).
  Succinate/Fumarate is linked to AZL_009440 [dctS] (relation type not given).
  Oxygen is linked to AZL_b06310 [fixL]/AZL_c01170 [fixL] (relation type not given).
  rpoN induces expression of dctB.
  dctB activates dctD by phosphorylation.
  dctD induces expression of gltL.
  L-Glutamate is linked to dctB (relation type not given).
  Pyruvate activates lytS.
  lytS activates lytR by phosphorylation.

Genes:
  ccoN (AZL_003350): cb-type cytochrome C oxidase subunit I [K00404; EC 7.1.1.9]
  ccoO (AZL_003360): cb-type cytochrome C oxidase subunit II [K00405]
  ccoP (AZL_003380): cb-type cytochrome C oxidase subunit III [K00406]
  AZL_003370: cytochrome c oxidase cbb3-type subunit IV [K00407]
  rip1 (AZL_c04850): ubiquinol-cytochrome C reductase iron-sulfur subunit [K00411; EC 7.1.1.8]
  cytB (AZL_c04840): ubiquinol-cytochrome C reductase cytochrome b subunit [K00412]
  cyt1 (AZL_c04830): ubiquinol-cytochrome C reductase cytochrome C1 subunit [K00413]
  cydA (AZL_007980): cytochrome bd-I oxidase subunit I [K00425; EC 7.1.1.7]
  cydB (AZL_007970): cytochrome bd-I oxidase subunit II [K00426; EC 7.1.1.7]
  AZL_016670: methyltransferase [K00575; EC 2.1.1.80]
  cheR (AZL_023450): chemotaxis protein methyltransferase [K00575; EC 2.1.1.80]
  cheR (AZL_a03150): chemotaxis protein methyltransferase [K00575; EC 2.1.1.80]
  cheR (AZL_a08700): chemotaxis protein methyltransferase [K00575; EC 2.1.1.80]
  cheR (AZL_d03010): chemotaxis protein methyltransferase [K00575; EC 2.1.1.80]
  cheR (AZL_d03460): chemotaxis protein methyltransferase [K00575; EC 2.1.1.80]
  atoB (AZL_023130): acetyl-CoA C-acetyltransferase [K00626; EC 2.3.1.9]
  atoB (AZL_a02240): acetyl-CoA C-acetyltransferase [K00626; EC 2.3.1.9]
  atoB (AZL_a10870): acetyl-CoA C-acetyltransferase [K00626; EC 2.3.1.9]
  atoB (AZL_b02030): acetyl-CoA C-acetyltransferase [K00626; EC 2.3.1.9]
  atoB (AZL_c03390): acetyl-CoA C-acetyltransferase [K00626; EC 2.3.1.9]
  glnD (AZL_017160): [protein-PII] uridylyltransferase [K00990; EC 2.7.7.59]
  atoD (AZL_d00130): acetate CoA-transferase alpha subunit [K01034; EC 2.8.3.8, 2.8.3.9]
  scoB (AZL_d00140): 3-oxoacid CoA-transferase subunit B [K01035; EC 2.8.3.8, 2.8.3.9]
  phoA (AZL_c03470): alkaline phosphatase [K01077; EC 3.1.3.1]
  AZL_a06890: endoglucanase [K01179; EC 3.2.1.4]
  AZL_d05040: endoglucanase [K01179; EC 3.2.1.4]
  kdpA (AZL_b02730): potassium-transporting ATPase potassium-binding subunit [K01546]
  kdpB (AZL_b02720): K+-transporting ATPase ATPase B chain [K01547; EC 7.2.2.6]
  kdpC (AZL_b02710): potassium-transporting ATPase KdpC subunit [K01548]
  citF (AZL_a08480): citrate lyase alpha chain [K01643; EC 2.8.3.10]
  citE (AZL_008940): citrate lyase beta chain [K01644; EC 4.1.3.34]
  citE (AZL_a08490): citrate lyase beta chain [K01644; EC 4.1.3.34]
  citD (AZL_a08500): citrate lyase subunit gamma (acyl carrier protein) [K01646]
  citC (AZL_a08510): [citrate (pro-3S)-lyase] ligase [K01910; EC 6.2.1.22]
  glnA (AZL_019220): glutamine synthetase [K01915; EC 6.3.1.2]
  glnA (AZL_c00640): glutamine synthetase [K01915; EC 6.3.1.2]
  wza (AZL_005620): polysaccharide biosynthesis/export protein [K01991]
  wza (AZL_013260): polysaccharide biosynthesis/export protein [K01991]
  AZL_000240: phosphate transport system substrate-binding protein [K02040]
  pstS (AZL_001230): phosphate transport system substrate-binding protein [K02040]
  AZL_e02100: phosphate transport system substrate-binding protein [K02040]
  pstS (AZL_e02450): phosphate transport system substrate-binding protein [K02040]
  cox15 (AZL_003430): cytochrome C oxidase subunit XV assembly protein [K02259; EC 1.17.99.9]
  cpaB (AZL_001270): pilus assembly protein CpaB [K02279]
  cpaC (AZL_001280): pilus assembly protein CpaC [K02280]
  cpaF (AZL_001310): pilus assembly protein [K02283; EC 7.4.2.8]
  dnaA (AZL_026690): chromosomal replication initiator protein [K02313]
  AZL_007170: flagellin [K02406]
  fliC (AZL_e01020): flagellin [K02406]
  AZL_d02530: UDP-glucose 6-dehydrogenase [K02472; EC 1.1.1.336]
  AZL_018680: two-component response regulator modulated diguanylate cyclase [K02488; EC 2.7.7.65]
  motA (AZL_027960): chemotaxis protein MotA [K02556]
  motA (AZL_a02910): chemotaxis protein MotA [K02556]
  motA (AZL_e00800): chemotaxis protein MotA [K02556]
  nifA (AZL_022450): Nif-specific regulatory protein [K02584]
  rpoN (AZL_001090): RNA polymerase sigma-54 factor [K03092]
  AZL_002070: methyl-accepting chemotaxis protein [K03406]
  AZL_007430: methyl-accepting chemotaxis protein [K03406]
  mcp (AZL_024130): methyl-accepting chemotaxis protein [K03406]
  mcp (AZL_b04630): methyl-accepting chemotaxis protein [K03406]
  mcp (AZL_d03500): methyl-accepting chemotaxis protein [K03406]
  AZL_016630: cheW-like signal transduction phosphotransfer protein [K03407; EC 2.7.13.3]
  cheA (AZL_023420): two-component system, chemotaxis family, sensor kinase [K03407; EC 2.7.13.3]
  cheA (AZL_a03120): two-component hybrid sensor and regulator [K03407; EC 2.7.13.3]
  cheA (AZL_a08740): two-component system, chemotaxis family, sensor kinase [K03407; EC 2.7.13.3]
  cheA (AZL_d03050): two-component hybrid sensor and regulator, chemotaxis family, sensor kinase [K03407; EC 2.7.13.3]
  cheA (AZL_d03440): two-component sensor histidine kinase, chemotaxis family, sensor kinase [K03407; EC 2.7.13.3]
  AZL_d03040: chemotaxis CheW [K03408]
  AZL_016640: two-component response regulator [K03412; EC 3.1.1.61, 3.5.1.44]
  AZL_016650: two-component response regulator modulated CheB methylesterase [K03412; EC 3.1.1.61, 3.5.1.44]
  AZL_023470: protein-glutamate methylesterase, two-component response regulator, chemotaxis [K03412; EC 3.1.1.61, 3.5.1.44]
  AZL_a03110: protein-glutamate methylesterase, two-component response regulator [K03412; EC 3.1.1.61, 3.5.1.44]
  AZL_a08690: protein-glutamate methylesterase, two-component system, chemotaxis [K03412; EC 3.1.1.61, 3.5.1.44]
  AZL_d03020: protein-glutamate methylesterase, two-component response regulator, chemotaxis [K03412; EC 3.1.1.61, 3.5.1.44]
  AZL_d03480: protein-glutamate methylesterase, two-component response regulator, chemotaxis [K03412; EC 3.1.1.61, 3.5.1.44]
  hyaC (AZL_c02010): Ni/Fe-hydrogenase 1 B-type cytochrome subunit [K03620]
  glnB (AZL_019210): nitrogen regulatory protein P-II 1 [K04751]
  AZL_010810: hypothetical protein [K04771; EC 3.4.21.107]
  AZL_013010: hypothetical protein [K04771; EC 3.4.21.107]
  AZL_013610: hypothetical protein [K04771; EC 3.4.21.107]
  AZL_e02840: trypsin-like serine protease [K04771; EC 3.4.21.107]
  citX (AZL_a08470): holo-ACP synthase [K05964; EC 2.7.7.61]
  citG (AZL_a08460): triphosphoribosyl-dephospho-CoA synthase [K05966; EC 2.4.2.52]
  AZL_c02000: hydrogenase large subunit [K06281; EC 1.12.99.6]
  AZL_c01990: hydrogenase small subunit [K06282; EC 1.12.99.6]
  AZL_a03450: transthyretin [K07127; EC 3.5.2.17]
  AZL_000230: two-component sensor histidine kinase [K07636; EC 2.7.13.3]
  AZL_013630: two-component sensor histidine kinase [K07638; EC 2.7.13.3]
  kdpD (AZL_b02700): two-component system, OmpR family, sensor histidine kinase [K07646; EC 2.7.13.3]
  AZL_a03060: two-component sensor histidine kinase [K07649; EC 2.7.13.3]
  AZL_a08530: two-component sensor histidine kinase [K07649; EC 2.7.13.3]
  kdpE (AZL_b02690): two-component system, OmpR family, KDP operon response regulator KdpE [K07667]
  AZL_b04550: two-component sensor histidine kinase [K07675; EC 2.7.13.3]
  ntrB (AZL_015080): two-component sensor histidine kinase, nitrogen regulation sensor [K07708; EC 2.7.13.3]
  AZL_a10370: two-component sensor histidine kinase [K07709; EC 2.7.13.3]
  ntrC (AZL_015070): two-component system, NtrC family, nitrogen regulation response regulator GlnG [K07712]
  AZL_c04670: two-component sensor histidine kinase [K07768; EC 2.7.13.3]
  AZL_017620: multidrug efflux pump [K07788]
  mdtB (AZL_d04470): multidrug efflux pump [K07788]
  mdtC (AZL_d04480): multidrug efflux pump [K07788]
  tctA (AZL_006170): putative tricarboxylic transport membrane protein [K07793]
  mdtA (AZL_017630): membrane fusion protein, multidrug efflux system [K07799]
  mdtA (AZL_d04460): membrane fusion protein, multidrug efflux system [K07799]
  oxlT (AZL_019790): MFS transporter, OFA family, oxalate/formate antiporter [K08177]
  oxlT (AZL_a03270): MFS transporter, OFA family, oxalate/formate antiporter [K08177]
  oxlT (AZL_a03370): MFS transporter, OFA family, oxalate/formate antiporter [K08177]
  oxlT (AZL_a03760): MFS transporter, OFA family, oxalate/formate antiporter [K08177]
  vanX (AZL_000450): D-alanyl-D-alanine dipeptidase [K08641; EC 3.4.13.22]
  AZL_004350: cytochrome c [K08738]
  cyc (AZL_a04380): cytochrome C [K08738]
  AZL_a05280: cytochrome c [K08738]
  cyc (AZL_b04020): cytochrome C [K08738]
  cyc (AZL_c02900): cytochrome C [K08738]
  AZL_d04010: cytochrome c [K08738]
  gltL (AZL_a04930): glutamate/aspartate transport system ATP-binding protein [K10004; EC 7.4.2.1]
  AZL_a05640: hypothetical protein [K10125; EC 2.7.13.3]
  AZL_e02960: two-component sensor histidine kinase [K10125; EC 2.7.13.3]
  desA (AZL_011320): fatty acid desaturase [K10255; EC 1.14.19.23, 1.14.19.45]
  AZL_e03810: two-component response regulator [K10912]
  AZL_d00160: CRP/FNR family transcriptional regulator [K10914]
  AZL_a05650: hypothetical protein [K11103]
  AZL_a05830: bacteriophytochrome [K11354; EC 2.7.13.3]
  AZL_a08440: citrate carrier protein [K11616]
  AZL_009450: C4-dicarboxylate-binding periplasmic protein [K11688]
  AZL_b05660: TRAP dicarboxylate transporter [K11688]
  AZL_d00410: TRAP dicarboxylate transporter [K11688]
  AZL_009460: tripartite ATP-independent periplasmic transporter [K11689]
  AZL_012840: tripartite ATP-independent periplasmic transporter [K11689]
  AZL_c01570: tripartite ATP-independent periplasmic transporter [K11689]
  AZL_e03940: tripartite ATP-independent periplasmic transporter [K11689]
  AZL_009440: two-component sensor histidine kinase [K11711; EC 2.7.13.3]
  AZL_012120: two-component hybrid sensor and regulator [K13587; EC 2.7.13.3]
  AZL_018030: two-component hybrid sensor and regulator [K13587; EC 2.7.13.3]
  AZL_026110: two-component hybrid sensor and regulator [K13587; EC 2.7.13.3]
  AZL_015060: two-component sensor histidine kinase Nitrogen regulation protein [K13598; EC 2.7.13.3]
  AZL_011360: two-component hybrid sensor and regulator, CheB glutamate methylesterase [K13924; EC 2.1.1.80, 3.1.1.61]
  cheR (AZL_c05240): chemotaxis protein methyltransferase [K13924; EC 2.1.1.80, 3.1.1.61]
  cheR (AZL_e00490): chemotaxis protein methyltransferase [K13924; EC 2.1.1.80, 3.1.1.61]
  AZL_e00580: two-component hybrid sensor and regulator modulated chemotaxis protein methyltransferase [K13924; EC 2.1.1.80, 3.1.1.61]
  AZL_000650: two-component sensor histidine kinase [K14980; EC 2.7.13.3]
  AZL_a02320: two-component sensor histidine kinase [K14980; EC 2.7.13.3]
  AZL_b06310: sensor protein [K14986; EC 2.7.13.3]
  AZL_c01170: two-component sensor histidine kinase [K14986; EC 2.7.13.3]
  AZL_d02580: two-component sensor histidine kinase [K15011; EC 2.7.13.3]
  AZL_e01280: two-component sensor histidine kinase [K15011; EC 2.7.13.3]
  dctB (AZL_b05160): two-component system, NarL family, C4-dicarboxylate transport sensor [K17060; EC 2.7.13.3]
  dctD (AZL_b05150): two-component system, response regulator AauR [K17061]
  AZL_a10670: two-component sensor histidine kinase [K19661; EC 2.7.13.3]
  AZL_d03650: two-component hybrid sensor and regulator [K20974; EC 2.7.13.3]
  AZL_006960: two-component hybrid sensor and regulator [K20975; EC 2.7.13.3]
  AZL_010960: two-component hybrid sensor and regulator [K20975; EC 2.7.13.3]
  AZL_012670: two-component hybrid sensor and regulator [K20975; EC 2.7.13.3]
  AZL_013440: two-component hybrid sensor and regulator [K20975; EC 2.7.13.3]
  AZL_024450: two-component hybrid sensor and regulator [K20975; EC 2.7.13.3]
  AZL_a00080: two-component hybrid sensor and regulator [K20975; EC 2.7.13.3]
  AZL_a02170: two-component hybrid sensor and regulator [K20975; EC 2.7.13.3]
  AZL_a06630: two-component hybrid sensor and regulator [K20975; EC 2.7.13.3]
  AZL_d01650: two-component hybrid sensor and regulator [K20975; EC 2.7.13.3]
  AZL_d02840: two-component hybrid sensor and regulator [K20975; EC 2.7.13.3]
  AZL_a04620: TRAP C4-dicarboxylate transport system permease DctM subunit [K21393]
  AZL_a10680: nickel-dependent hydrogenase small subunit [K23548; EC 1.12.99.6]
  AZL_a10690: nickel-dependent hydrogenase large subunit [K23549; EC 1.12.99.6]
  AZL_d02050: hydrogenase expression/formation protein [K23549; EC 1.12.99.6]
  AZL_000930: protein-tyrosine phosphatase [K25307; EC 3.1.3.48]
  lytS (AZL_e04060): two-component system, LytT family, sensor histidine kinase [K27882; EC 2.7.13.3]
  lytR (AZL_e04050): two-component system, LytTR family, low-concentration pyruvate response regulator [K27883]
